SO4ASSIM-PWY2 in an organism or community that the file does not name
Subsystem of B_fragilis_NCTC9343 (cumbof/muODE), a genome-scale metabolic model of an organism or community that the file does not name. It holds 4 reactions and 3 genes.

1. ATP:sulfate adenylyltransferase, EC 2.7.7.4
   ATP + Sulfate <=> PPi + APS  (cytosol)
   Genes: NC_003228_3_1576 and NC_003228_3_1577

2. ATP:adenylylsulfate 3'-phosphotransferase, EC 2.7.1.25
   ATP + APS => H+ + ADP + 3-phosphoadenylylsulfate  (cytosol)
   Genes: NC_003228_3_1575

3. ATP:selenate adenylyltransferase, EC 2.7.7.4
   ATP + Selenate => H+ + PPi + Adenylylselenate  (cytosol)
   Genes: NC_003228_3_1576 and NC_003228_3_1577

4. ATP:adenylylsulfate 3'-phosphotransferase, EC 2.7.1.25
   ATP + Adenylylselenate => H+ + ADP + 3'-Phosphoadenylylselenate  (cytosol)
   Genes: NC_003228_3_1575

Genes: NC_003228_3_1575, NC_003228_3_1576, NC_003228_3_1577